BiGGr 562_29032: Histidine metabolism
Organism: Escherichia coli (genome 562.29032)
8 reactions and 9 genes.
The model file names no subsystems; reactions are grouped by the subsystem or pathway that their identifiers have in BiGG, VMH, KEGG or MetaCyc, so a group may be only a fragment of its pathway.

1. histidinol dehydrogenase, EC 1.1.1.23
   H2O + L-histidinol(1+) + 2 NAD(1-) → 3 hydron + L-histidine zwitterion + 2 NADH(2-)  (cytosol)
   Genes: KEJEIIOB_03363

2. phosphoribosylpyrophosphate synthetase, EC 2.7.6.1
   ATP(4-) + D-ribofuranose 5-phosphate(2-) ⇌ adenosine 5'-monophosphate(2-) + hydron + 5-O-phosphonato-alpha-D-ribofuranosyl diphosphate(5-)  (cytosol)
   Genes: KEJEIIOB_04210

3. ATP phosphoribosyltransferase, EC 2.4.2.17
   ATP(4-) + 5-O-phosphonato-alpha-D-ribofuranosyl diphosphate(5-) → diphosphate(3-) + 1-(5-phospho-beta-D-ribosyl)-ATP(6-)  (cytosol)
   Genes: KEJEIIOB_03364

4. phosphoribosyl-ATP pyrophosphatase, EC 3.6.1.31
   H2O + 1-(5-phospho-beta-D-ribosyl)-ATP(6-) → hydron + diphosphate(3-) + 1-(5-phosphonato-beta-D-ribosyl)-5'-AMP(4-)  (cytosol)
   Genes: KEJEIIOB_03357

5. 1-(5-phosphoribosyl)-5-[(5-phosphoribosylamino)methylideneamino)imidazole-4-carboxamide isomerase, EC 5.3.1.16
   1-(5-phospho-beta-D-ribosyl)-5-[(5-phospho-beta-D-ribosylamino)methylideneamino]imidazole-4-carboxamide(4-) ⇌ 5-[(5-phospho-1-deoxy-D-ribulos-1-ylimino)methylamino]-1-(5-phospho-beta-D-ribosyl)imidazole-4-carboxamide(4-)  (cytosol)
   Genes: KEJEIIOB_03359

6. Imidazole-glycerol-3-phosphate synthase, EC 2.4.2.-, 4.1.3.-, 4.3.2.
   L-glutamine + 5-[(5-phospho-1-deoxy-D-ribulos-1-ylimino)methylamino]-1-(5-phospho-beta-D-ribosyl)imidazole-4-carboxamide(4-) → 5-amino-1-(5-phospho-D-ribosyl)imidazole-4-carboxamide(2-) + D-erythro-1-(imidazol-4-yl)glycerol 3-phosphate(2-) + L-glutamate(1-) + hydron  (cytosol)
   Genes: KEJEIIOB_03360 and KEJEIIOB_03358

7. imidazoleglycerol-phosphate dehydratase, EC 4.2.1.19
   D-erythro-1-(imidazol-4-yl)glycerol 3-phosphate(2-) → H2O + 3-(imidazol-4-yl)-2-oxopropyl phosphate(2-)  (cytosol)
   Genes: KEJEIIOB_03361

8. histidinol-phosphate transaminase, EC 2.6.1.9
   L-glutamate(1-) + 3-(imidazol-4-yl)-2-oxopropyl phosphate(2-) → 2-oxoglutarate(2-) + L-histidinol phosphate(1-)  (cytosol)
   Genes: KEJEIIOB_03362